alpha-Linolenic acid metabolism in Calditerrivibrio nitroreducens (strain DSM 19672 / NBRC 101217 / Yu37-1)
Subsystem of Path2Models BMID000000140866, a genome-scale metabolic model of Calditerrivibrio nitroreducens (strain DSM 19672 / NBRC 101217 / Yu37-1). It holds 9 reactions and 6 genes.
The model assigns no subsystems; reactions are grouped by the KEGG pathway of their KEGG reaction, so a group may be only a fragment of its pathway. Arrows are two-way because the pipeline did not curate directions.

1. R07899 (MNXR17658_i), EC 2.3.1.16
   CoA + OPC4-3-ketoacyl-CoA <=> acetyl-CoA(4-) + jasmonoyl-CoA  (intracellular)
   Genes: Calni_0351 or MetaCyc_GHD1_356_MONOMER

2. R07895 (MNXR17654_i), EC 2.3.1.16
   CoA + OPC6-3-ketoacyl-CoA <=> acetyl-CoA(4-) + OPC4-CoA  (intracellular)
   Genes: Calni_0351 or MetaCyc_GHD1_356_MONOMER

3. R07891 (MNXR17650_i), EC 2.3.1.16
   CoA + OPC8-3-ketoacyl-CoA <=> acetyl-CoA(4-) + OPC6-CoA  (intracellular)
   Genes: Calni_0351 or MetaCyc_GHD1_356_MONOMER

4. R07898 (MNXR17657_i), EC 1.1.1.211, 1.1.1.35
   H(+) + NADH(2-) + OPC4-3-ketoacyl-CoA <=> OPC4-3-hydroxyacyl-CoA + NAD(+)  (intracellular)
   Genes: MetaCyc_GHD1_355_MONOMER

5. R07897 (MNXR17656_i), EC 4.2.1.17, 4.2.1.74
   H2O + OPC4-trans-2-enoyl-CoA <=> OPC4-3-hydroxyacyl-CoA  (intracellular)
   Genes: MetaCyc_GHD1_1298_MONOMER or MetaCyc_GHD1_1349_MONOMER or MetaCyc_GHD1_347_MONOMER

6. R07894 (MNXR17653_i), EC 1.1.1.211, 1.1.1.35
   H(+) + NADH(2-) + OPC6-3-ketoacyl-CoA <=> OPC6-3-hydroxyacyl-CoA + NAD(+)  (intracellular)
   Genes: MetaCyc_GHD1_355_MONOMER

7. R07893 (MNXR17652_i), EC 4.2.1.17, 4.2.1.74
   H2O + OPC6-trans-2-enoyl-CoA <=> OPC6-3-hydroxyacyl-CoA  (intracellular)
   Genes: MetaCyc_GHD1_1298_MONOMER or MetaCyc_GHD1_1349_MONOMER or MetaCyc_GHD1_347_MONOMER

8. R07890 (MNXR17649_i), EC 1.1.1.211, 1.1.1.35
   H(+) + NADH(2-) + OPC8-3-ketoacyl-CoA <=> OPC8-3-hydroxyacyl-CoA + NAD(+)  (intracellular)
   Genes: MetaCyc_GHD1_355_MONOMER

9. R07889 (MNXR17648_i), EC 4.2.1.17, 4.2.1.74
   H2O + OPC8-trans-2-enoyl-CoA <=> OPC8-3-hydroxyacyl-CoA  (intracellular)
   Genes: MetaCyc_GHD1_1298_MONOMER or MetaCyc_GHD1_1349_MONOMER or MetaCyc_GHD1_347_MONOMER

Genes: Calni_0351, MetaCyc_GHD1_356_MONOMER, MetaCyc_GHD1_355_MONOMER, MetaCyc_GHD1_1298_MONOMER, MetaCyc_GHD1_1349_MONOMER, MetaCyc_GHD1_347_MONOMER